One subsystem of LPL_RA8 (Devlin-Moyer/macaw), a genome-scale metabolic model of Lactiplantibacillus plantarum WCFS1: 4 reactions and 4 genes.

1. 2'-deoxyadenosine kinase;2'-deoxyadenosine kinase (ATP), EC 2.7.1.74, 2.7.1.76, 2.7.1.145
   ATP + 2'-deoxyadenosine → ADP + dAMP + H+  (system)
   Genes: lp_1011 or lp_1329

2. dGMP kinase;deoxyguanylate kinase, EC 2.7.4.13, 2.7.4.12
   ATP + dGMP → ADP + dGDP  (system)
   Genes: lp_1612

3. dGDP kinase, EC 2.7.4.6
   ATP + dGDP → ADP + dGTP  (system)
   Genes: lp_0242

4. dADP kinase, EC 2.7.4.6
   ATP + dADP → ADP + dATP  (system)
   Genes: lp_0242

Subsystem: purine deoxyribonucleosides salvage